Pathway: Biosynthesis of secondary metabolites - Chitinirhabdus sediminis
KEGG pathway cses01110
Organism: Chitinirhabdus sediminis (Prokaryotes > Bacteria > Betaproteobacteria > Chitinirhabdus)
Derived from the reference map by orthology, which does not show that the pathway is active here.
Only part of this genome's gene assignments is listed here.
Class: Pathway map

Reactions
3-Oxo-OPC8-CoA <=> OPC6-CoA. OPC6-CoA + Acetyl-CoA <=> CoA + 3-Oxo-OPC8-CoA (R07891, EC 2.3.1.16). Catalysed by acetyl-CoA acyltransferase: ACTSKR_09995.
3-Oxo-OPC6-CoA <=> OPC4-CoA. OPC4-CoA + Acetyl-CoA <=> CoA + 3-Oxo-OPC6-CoA (R07895, EC 2.3.1.16). Catalysed by acetyl-CoA acyltransferase: ACTSKR_09995.
3-Oxo-OPC4-CoA <=> (+)-7-Isojasmonic acid CoA. (+)-7-Isojasmonic acid CoA + Acetyl-CoA <=> CoA + 3-Oxo-OPC4-CoA (R07899, EC 2.3.1.16). Catalysed by acetyl-CoA acyltransferase: ACTSKR_09995.
Acetyl-CoA <=> Acetoacetyl-CoA. 2 Acetyl-CoA <=> CoA + Acetoacetyl-CoA (R00238, EC 2.3.1.16). Catalysed by acetyl-CoA acyltransferase: ACTSKR_09995.
Pyruvate <=> (S)-2-Acetolactate. (S)-2-Acetolactate + CO2 <=> 2 Pyruvate (R00226, EC 2.2.1.6). Catalysed by acetolactate synthase I/III small subunit: ilvN (ACTSKR_03205).
2-Oxobutanoate <=> (S)-2-Aceto-2-hydroxybutanoate. Pyruvate + 2-Oxobutanoate <=> (S)-2-Aceto-2-hydroxybutanoate + CO2 (R08648, EC 2.2.1.6). Catalysed by acetolactate synthase I/III small subunit: ilvN.
3-(Imidazol-4-yl)-2-oxopropyl phosphate <=> L-Histidinol phosphate. L-Histidinol phosphate + 2-Oxoglutarate <=> 3-(Imidazol-4-yl)-2-oxopropyl phosphate + L-Glutamate (R03243, EC 2.6.1.9). Catalysed by histidinol-phosphate aminotransferase: hisC (ACTSKR_04610), hisC (ACTSKR_06760).
L-Glutamate <=> L-Glutamyl-tRNA(Glu). tRNA(Glu) + L-Glutamate + ATP <=> L-Glutamyl-tRNA(Glu) + Diphosphate + AMP (R05578, EC 6.1.1.17). Catalysed by glutamyl-tRNA synthetase: gltX (ACTSKR_13200).
L-Glutamyl-tRNA(Glu) <=> (S)-4-Amino-5-oxopentanoate. L-Glutamyl-tRNA(Glu) + NADPH + H+ <=> (S)-4-Amino-5-oxopentanoate + tRNA(Glu) + NADP+ (R04109, EC 1.2.1.70). Catalysed by glutamyl-tRNA reductase: hemA (ACTSKR_15230).
Glycine <=> Ammonia. Glycine + Tetrahydrofolate + NAD+ <=> 5,10-Methylenetetrahydrofolate + Ammonia + CO2 + NADH + H+ (R01221, EC 1.4.1.27). Catalysed by dihydrolipoyl dehydrogenase: lpdA (ACTSKR_13720); glycine cleavage system T protein (aminomethyltransferase): gcvT (ACTSKR_00695).
GTP <=> 2,5-Diamino-6-(5-phospho-D-ribosylamino)pyrimidin-4(3H)-one. GTP + 4 H2O <=> Formate + 2,5-Diamino-6-(5-phospho-D-ribosylamino)pyrimidin-4(3H)-one + 2 Orthophosphate (R00425, EC 3.5.4.25). Catalysed by 3,4-dihydroxy 2-butanone 4-phosphate synthase / GTP cyclohydrolase II: ribBA (ACTSKR_05135).
D-Ribulose 5-phosphate <=> L-3,4-Dihydroxybutan-2-one 4-phosphate. D-Ribulose 5-phosphate <=> L-3,4-Dihydroxybutan-2-one 4-phosphate + Formate (R07281, EC 4.1.99.12). Catalysed by 3,4-dihydroxy 2-butanone 4-phosphate synthase / GTP cyclohydrolase II: ribBA.
Anthraniloyl-CoA <=> 2-Methylquinolin-4-ol. Anthraniloyl-CoA + 2 Malonyl-CoA <=> 2-Methylquinolin-4-ol + 3 CO2 + 3 CoA (R12049, EC 2.3.1.-). Catalysed by acyl carrier protein: acpP (ACTSKR_04660).
L-Methionine <=> S-Adenosyl-L-methionine. Orthophosphate + Diphosphate + S-Adenosyl-L-methionine <=> ATP + L-Methionine + H2O (R00177, EC 2.5.1.6). Catalysed by S-adenosylmethionine synthetase: metK (ACTSKR_15855).
4-Phospho-L-aspartate <=> L-Aspartate 4-semialdehyde. L-Aspartate 4-semialdehyde + Orthophosphate + NADP+ <=> 4-Phospho-L-aspartate + NADPH + H+ (R02291, EC 1.2.1.11). Catalysed by aspartate-semialdehyde dehydrogenase: asd (ACTSKR_15785).
(2S,4S)-4-Hydroxy-2,3,4,5-tetrahydrodipicolinate <=> 2,3,4,5-Tetrahydrodipicolinate. 2,3,4,5-Tetrahydrodipicolinate + NAD+ + H2O <=> (2S,4S)-4-Hydroxy-2,3,4,5-tetrahydrodipicolinate + NADH + H+ (R04198, EC 1.17.1.8). Catalysed by 4-hydroxy-tetrahydrodipicolinate reductase: dapB (ACTSKR_12345).
(2S,4S)-4-Hydroxy-2,3,4,5-tetrahydrodipicolinate <=> 2,3,4,5-Tetrahydrodipicolinate. 2,3,4,5-Tetrahydrodipicolinate + NADP+ + H2O <=> (2S,4S)-4-Hydroxy-2,3,4,5-tetrahydrodipicolinate + NADPH + H+ (R04199, EC 1.17.1.8). Catalysed by 4-hydroxy-tetrahydrodipicolinate reductase: dapB.
2-Dehydro-3-deoxy-D-arabino-heptonate 7-phosphate <=> 3-Dehydroquinate. 2-Dehydro-3-deoxy-D-arabino-heptonate 7-phosphate <=> 3-Dehydroquinate + Orthophosphate (R03083, EC 4.2.3.4). Catalysed by 3-dehydroquinate synthase: aroB (ACTSKR_16295).
Citrate <=> cis-Aconitate. Citrate <=> cis-Aconitate + H2O (R01325, EC 4.2.1.3). Catalysed by aconitate hydratase 2 / 2-methylisocitrate dehydratase: acnB (ACTSKR_11540).
cis-Aconitate <=> Isocitrate. Isocitrate <=> cis-Aconitate + H2O (R01900, EC 4.2.1.3). Catalysed by aconitate hydratase 2 / 2-methylisocitrate dehydratase: acnB.
Isocitrate <=> Glyoxylate. Isocitrate <=> Succinate + Glyoxylate (R00479, EC 4.1.3.1). Catalysed by isocitrate/methylisocitrate lyase: aceA (ACTSKR_14645).
L-Glutamine <=> Carbamoyl phosphate. 2 ATP + L-Glutamine + HCO3- + H2O <=> 2 ADP + Orthophosphate + L-Glutamate + Carbamoyl phosphate (R00575, EC 6.3.5.5). Catalysed by carbamoyl-phosphate synthase large subunit: carB (ACTSKR_14345).
dTDP-glucose <=> dTDP-4-oxo-6-deoxy-D-glucose. dTDP-glucose <=> dTDP-4-oxo-6-deoxy-D-glucose + H2O (R06513, EC 4.2.1.46). Catalysed by dTDP-glucose 4,6-dehydratase: rfbB (ACTSKR_02645).
Phenylpyruvate <=> L-Phenylalanine. L-Phenylalanine + 2-Oxoglutarate <=> Phenylpyruvate + L-Glutamate (R00694, EC 2.6.1.9). Catalysed by histidinol-phosphate aminotransferase: hisC.
alpha-Isopropylmalate <=> 2-Isopropylmaleate. alpha-Isopropylmalate <=> 2-Isopropylmaleate + H2O (R03968, EC 4.2.1.33). Catalysed by 3-isopropylmalate/(R)-2-methylmalate dehydratase large subunit: leuC (ACTSKR_08835).
(2R,3S)-3-Isopropylmalate <=> 2-Isopropylmaleate. (2R,3S)-3-Isopropylmalate <=> 2-Isopropylmaleate + H2O (R04001, EC 4.2.1.33). Catalysed by 3-isopropylmalate/(R)-2-methylmalate dehydratase large subunit: leuC.
(2R,3S)-3-Isopropylmalate <=> (2S)-2-Isopropyl-3-oxosuccinate. (2R,3S)-3-Isopropylmalate + NAD+ <=> (2S)-2-Isopropyl-3-oxosuccinate + NADH + H+ (R04426, EC 1.1.1.85). Catalysed by 3-isopropylmalate dehydrogenase: leuB (ACTSKR_08855).
L-Glutamate + L-Cysteine => gamma-L-Glutamyl-L-cysteine. ATP + L-Glutamate + L-Cysteine <=> ADP + Orthophosphate + gamma-L-Glutamyl-L-cysteine (R00894, EC 6.3.2.2). Catalysed by glutamate---cysteine ligase: gshA (ACTSKR_15810).
Acetate <=> Acetyl-CoA. ATP + Acetate + CoA <=> AMP + Diphosphate + Acetyl-CoA (R00235, EC 6.2.1.1). Catalysed by acetyl-CoA synthetase: acs (ACTSKR_04815).
Propanoyl-CoA + Acetyl-CoA <=> 2-Methylacetoacetyl-CoA. Propanoyl-CoA + Acetyl-CoA <=> CoA + 2-Methylacetoacetyl-CoA (R00927, EC 2.3.1.16). Catalysed by acetyl-CoA acyltransferase: ACTSKR_09995.
Pyruvate <=> Phosphoenolpyruvate. ATP + Pyruvate <=> ADP + Phosphoenolpyruvate (R00200, EC 2.7.1.40). Catalysed by pyruvate kinase: pyk (ACTSKR_07100).
Pyruvate <=> Acetyl-CoA. Pyruvate + CoA + NAD+ <=> Acetyl-CoA + CO2 + NADH + H+ (R00209, EC 1.2.1.104). Catalysed by dihydrolipoyl dehydrogenase: lpdA.
L-Tyrosine <=> 3-(4-Hydroxyphenyl)pyruvate. L-Tyrosine + 2-Oxoglutarate <=> 3-(4-Hydroxyphenyl)pyruvate + L-Glutamate (R00734, EC 2.6.1.9). Catalysed by histidinol-phosphate aminotransferase: hisC.
2-Oxoglutarate <=> Succinyl-CoA. 2-Oxoglutarate + CoA + NAD+ <=> Succinyl-CoA + CO2 + NADH + H+ (R08549, EC 1.2.1.105). Catalysed by dihydrolipoyl dehydrogenase: lpdA.
N-Acetyl-L-glutamate <=> N-Acetyl-L-glutamate 5-phosphate. ATP + N-Acetyl-L-glutamate <=> ADP + N-Acetyl-L-glutamate 5-phosphate (R02649, EC 2.7.2.8). Catalysed by acetylglutamate kinase: argB (ACTSKR_03375).
L-Serine <=> Pyruvate. L-Serine <=> Pyruvate + Ammonia (R00220, EC 4.3.1.19). Catalysed by threonine dehydratase: ilvA (ACTSKR_01980).
2-(2'-Methylthio)ethylmalic acid <=> 3-(2'-Methylthio)ethylmalic acid (R08620, EC 4.2.1.170). Catalysed by 3-isopropylmalate/(R)-2-methylmalate dehydratase large subunit: leuC.
Ammonia <=> L-Glutamine. L-Glutamine + H2O <=> L-Glutamate + Ammonia (R00256, EC 6.3.5.5). Catalysed by carbamoyl-phosphate synthase large subunit: carB.
ADP <=> ATP. ATP + NDP <=> ADP + Nucleoside triphosphate (R00331, EC 2.7.4.6). Catalysed by nucleoside-diphosphate kinase: ndk (ACTSKR_08220).
D-Glyceraldehyde 3-phosphate <=> 3-Phospho-D-glyceroyl phosphate. D-Glyceraldehyde 3-phosphate + Orthophosphate + NAD+ <=> 3-Phospho-D-glyceroyl phosphate + NADH + H+ (R01061, EC 1.2.1.12). Catalysed by glyceraldehyde 3-phosphate dehydrogenase (phosphorylating): gap (ACTSKR_13675).
2-Oxoadipate <=> Glutaryl-CoA. 2-Oxoadipate + CoA + NAD+ <=> Glutaryl-CoA + CO2 + NADH + H+ (R01933, EC 1.2.1.-). Catalysed by dihydrolipoyl dehydrogenase: lpdA.
6-Phospho-D-gluconate <=> D-Ribulose 5-phosphate. 6-Phospho-D-gluconate + NADP+ <=> D-Ribulose 5-phosphate + CO2 + NADPH + H+ (R01528, EC 1.1.1.44). Catalysed by 6-phosphogluconate dehydrogenase: gndA (ACTSKR_06965).
6-Phospho-D-gluconate <=> D-Ribulose 5-phosphate. 6-Phospho-D-gluconate + NAD+ <=> D-Ribulose 5-phosphate + CO2 + NADH + H+ (R10221, EC 1.1.1.343). Catalysed by 6-phosphogluconate dehydrogenase: gndA.
Succinate <=> Succinyl-CoA. ATP + Succinate + CoA <=> ADP + Orthophosphate + Succinyl-CoA (R00405, EC 6.2.1.5). Catalysed by succinyl-CoA synthetase alpha subunit: sucD (ACTSKR_09045); succinyl-CoA synthetase beta subunit: sucC (ACTSKR_09040).
L-Threonine <=> 2-Oxobutanoate. L-Threonine <=> 2-Oxobutanoate + Ammonia (R00996, EC 4.3.1.19). Catalysed by threonine dehydratase: ilvA.
Sulfate <=> Adenylyl sulfate. ATP + Sulfate <=> Diphosphate + Adenylyl sulfate (R00529, EC 2.7.7.4). Catalysed by sulfate adenylyltransferase subunit 2: cysD (ACTSKR_01720).
Ethanol <=> Acetaldehyde. Ethanol + NAD+ <=> Acetaldehyde + NADH + H+ (R00754, EC 1.1.1.1). Catalysed by acetaldehyde dehydrogenase / alcohol dehydrogenase: adhE (ACTSKR_09465).
5'-Phosphoribosyl-N-formylglycinamide <=> 2-(Formamido)-N1-(5'-phosphoribosyl)acetamidine. ATP + 5'-Phosphoribosyl-N-formylglycinamide + L-Glutamine + H2O <=> ADP + Orthophosphate + 2-(Formamido)-N1-(5'-phosphoribosyl)acetamidine + L-Glutamate (R04463, EC 6.3.5.3). Catalysed by phosphoribosylformylglycinamidine synthase: purL (ACTSKR_04570).
2-(Formamido)-N1-(5'-phosphoribosyl)acetamidine <=> Aminoimidazole ribotide. ATP + 2-(Formamido)-N1-(5'-phosphoribosyl)acetamidine <=> ADP + Orthophosphate + Aminoimidazole ribotide (R04208, EC 6.3.3.1). Catalysed by phosphoribosylformylglycinamidine cyclo-ligase: purM (ACTSKR_15575).
Enzyme N6-(dihydrolipoyl)lysine + NAD+ <=> Enzyme N6-(lipoyl)lysine + NADH + H+ (R07618, EC 1.8.1.4). Catalysed by dihydrolipoyl dehydrogenase: lpdA.
